Biotin metabolism in Anaplasma phagocytophilum str. ApWI1
Subsystem of 1359155.3 (emmamglass/Bacterial_Pathogens_GENRE_Database), a genome-scale metabolic model of Anaplasma phagocytophilum str. ApWI1. It holds 6 reactions and 8 genes.
The model file names no subsystems; reactions are grouped by the subsystem or pathway that their identifiers have in BiGG, VMH, KEGG or MetaCyc, so a group may be only a fragment of its pathway.
The model names genes by KEGG entries, such as apd:YYY_04690. These are probably homologs, not this organism's own genes.

1. 6-Carboxyhexanoyl-Coa:L-Alanine C-Carboxyhexanoyltransferase (Decarboxylating), EC 2.3.1.47
   L-Alanine + Pimeloyl-CoA + H+ <=> 8-Amino-7-oxononanoate + CoA + CO2  (cytosol)
   Genes: apd:YYY_04690 or apha:WSQ_04510

2. 7,8-diaminonanoate transaminase, EC 2.6.1.62
   8-Amino-7-oxononanoate + S-Adenosyl-L-methionine <=> 7-8-Diaminononanoate + S-Adenosyl-4-methylthio-2-oxobutanoate  (cytosol)
   Genes: aph:APH_0482

3. 7,8-Diaminononanoate:carbon-dioxide cyclo-ligase, EC 6.3.3.3
   ATP + CO2 + 7-8-Diaminononanoate => Dethiobiotin + ADP + Phosphate + 3 H+  (cytosol)
   Genes: aph:APH_1228

4. S-Adenosyl-L-Methionine:Malonyl-Coa O-Methyltransferase, EC 2.1.1.197
   S-Adenosyl-L-methionine + Malonyl-CoA <=> Malonyl-CoA methyl ester + S-Adenosyl-homocysteine  (cytosol)
   Genes: aph:APH_0025 or tvr:TVD_12860

5. Biotin:CoA ligase (AMP-forming), EC 6.2.1.11, 6.3.4.10, 6.3.4.11
   BIOT + ATP => Biotinyl-5-AMP + PPi  (cytosol)
   Genes: aph:APH_0876 or apd:YYY_03945

6. Biotinyl-5'-AMP:apo-[carboxylase] ligase (AMP-forming), EC 6.3.4.10, 6.3.4.11, 6.3.4.15
   Apo-[carboxylase] + Biotinyl-5-AMP <=> Holo-[carboxylase] + AMP + 2 H+  (cytosol)
   Genes: aph:APH_0876 or apd:YYY_03945

Genes: aph:APH_0482, apd:YYY_04690, apha:WSQ_04510, aph:APH_0025, tvr:TVD_12860, aph:APH_0876, apd:YYY_03945, aph:APH_1228